One subsystem of humanGEM (SysBioChalmers/EnzymeConstrained_humanModels), a genome-scale metabolic model of Homo sapiens: 64 reactions and 51 genes.

1. HMR_8545, EC 1.13.11.-
   arachidonate + O2 -> 12(R)-HPETE  (cytosol)
   Genes: ALOX12B

2. HMR_8546
   (13E)-11alpha-hydroxy-9,15-dioxoprost-13-enoate + H+ + NADPH <-> NADP+ + prostaglandin E1  (cytosol)
   Genes: DHRS4 or CBR1 or CBR3 or ENSG00000284807

3. HMR_8547
   H2O + leukotriene C4 <-> glycine + leukotriene F4  (cytosol)

4. HMR_8552
   H2O + LTD4 <-> glycine + leukotriene E4  (cytosol)

5. HMR_8549
   H2O + leukotriene F4 <-> glutamate + leukotriene E4  (cytosol)

6. HMR_8550, EC 4.4.1.20
   GSH + leukotriene A4 -> leukotriene C4  (endoplasmic reticulum)
   Genes: LTC4S or ENSG00000283887

7. HMR_8548, EC 2.3.2.2
   H2O + leukotriene C4 <-> glutamate + LTD4  (endoplasmic reticulum)
   Genes: GGT5 or GGT1 or GGTLC2 or GGT7 or ENSG00000133475 or GGTLC1 or GGT6

8. HMR_8554, EC 1.14.14.1
   arachidonate + H+ + NADPH + O2 -> 12-hydroxy-arachidonate + H2O + NADP+  (endoplasmic reticulum)
   Genes: CYP2F1

9. HMR_8555, EC 1.14.14.1
   arachidonate + H+ + NADPH + O2 -> 18-hydroxy-arachidonate + H2O + NADP+  (endoplasmic reticulum)
   Genes: CYP4F8

10. HMR_8556, EC 1.14.14.1
   arachidonate + H+ + NADPH + O2 -> 10-HETE + H2O + NADP+  (endoplasmic reticulum)
   Genes: CYP4F12

11. HMR_8557, EC 1.14.99.1
   arachidonate + H+ + NADPH + 2 O2 -> H2O + NADP+ + prostaglandin H2  (cytosol)
   Genes: PTGS2 or PTGS1

12. HMR_8558, EC 1.14.99.1
   arachidonate + H+ + NADPH + 2 O2 -> H2O + NADP+ + prostaglandin H2  (endoplasmic reticulum)
   Genes: PTGS2 or PTGS1

13. HMR_8559, EC 5.3.99.2
   prostaglandin D2 <-> prostaglandin H2  (endoplasmic reticulum)
   Genes: PTGDS or HPGDS

14. HMR_8560, EC 5.3.99.3
   prostaglandin E2 <-> prostaglandin H2  (endoplasmic reticulum)
   Genes: PTGES3 or PTGES2 or PTGES

15. HMR_8561
   20-OH-LTB4 + O2 -> 20-COOH-LTB4 + H+ + H2O  (endoplasmic reticulum)

16. Cytochrome P450 Leukotriene B4
   20-OH-LTB4 + NADPH + 1.5 O2 -> 20-COOH-LTB4 + 2 H2O + NADP+  (endoplasmic reticulum)
   Evidence: PMID 11160764, 2172735, 3001504

17. Phosphatidate Phosphatase, EC 3.1.3.4
   H2O + 1-lyso-2-arachidonoyl-phosphatidate <-> Pi + 2-arachidonoylglycerol  (Golgi apparatus)
   Genes: PLPP3
   Evidence: PMID 11641243

18. Phosphatidate Phosphatase, EC 3.1.3.4
   H2O + 1-lyso-2-arachidonoyl-phosphatidate <-> Pi + 2-arachidonoylglycerol  (endoplasmic reticulum)
   Genes: PLPP3
   Evidence: PMID 11641243

19. Prostaglandin-Endoperoxide Synthase, EC 1.14.99.1
   O2 + 2-arachidonoylglycerol -> 12-hydroperoxyeicosatetraenoate-glyceryl-ester  (endoplasmic reticulum)
   Genes: PTGS2 or PTGS1
   Evidence: PMID 12244105

20. RE2078
   prostaglandin E2 <-> H2O + prostaglandin A2  (mitochondria)
   Evidence: PMID 10200320, 234423

21. Glutathione Transferase, EC 2.5.1.18
   GSH + prostaglandin A2 <-> S-(PGA2)-glutathione  (mitochondria)
   Genes: MGST1 or GSTZ1 or GSTK1
   Evidence: PMID 9755286

22. Long-Chain-Fatty-Acid- Coenzyme A Ligase, EC 6.2.1.3
   6,7-dihydro-5-oxo-12-epi-LTB4 + ATP + CoA <-> 5-oxo-12(R)-hydroxy-eicosa-(8E,10E,14Z)-trienoyl-CoA + AMP + PPi  (mitochondria)
   Genes: ACSL4 or ACSL3 or ACSL1 or ACSL6 or ACSL5
   Evidence: PMID 9784915

23. Long-Chain-Fatty-Acid- Coenzyme A Ligase, EC 6.2.1.3
   6,7-dihydro-5-oxo-12-epi-LTB4 + ATP + CoA <-> 5-oxo-12(R)-hydroxy-eicosa-(8E,10E,14Z)-trienoyl-CoA + AMP + PPi  (endoplasmic reticulum)
   Genes: ACSL4 or ACSL3 or SLC27A2 or ACSL1 or ACSL6 or ACSL5
   Evidence: PMID 9784915

24. Long-Chain-Fatty-Acid- Coenzyme A Ligase, EC 6.2.1.3
   6,7-dihydro-5-oxo-12-epi-LTB4 + ATP + CoA <-> 5-oxo-12(R)-hydroxy-eicosa-(8E,10E,14Z)-trienoyl-CoA + AMP + PPi  (peroxisome)
   Genes: ACSL4 or ACSL3 or SLC27A2 or ACSL1 or ACSL6 or ACSL5
   Evidence: PMID 9784915

25. 3-Hydroxyacyl Coenzyme A Dehydrogenase, EC 1.1.1.35
   NAD+ + 3(S),12(R)-dihydroxy-5-oxo-eicosa-(8E,10E,14Z)-trienoyl-CoA <-> H+ + NADH + 3,5-dioxo-12(R)-hydroxy-eicosa-(8E,10E,14Z)-trienoyl-CoA  (cytosol)
   Genes: HSD17B10
   Evidence: PMID 7649996

26. Palmitoyl Coenzyme A Hydrolase, EC 3.1.2.2
   H2O + 3-oxo-10(R)-hydroxy-octadeca-(6E,8E,12Z)-trienoyl-CoA <-> 3-oxo-10(R)-hydroxy-octadeca-(6E,8E,12Z)-trienoate + CoA + H+  (cytosol)
   Genes: BAAT or ACOT1 or ACOT6 or ENSG00000276559
   Evidence: PMID 11673457

27. 3-Hydroxyacyl Coenzyme A Dehydrogenase, EC 1.1.1.35
   NAD+ + 3(S),12(S)-dihydroxy-5-oxo-eicosa-(8E,10E,14Z)-trienoyl-CoA <-> H+ + NADH + 3,5-dioxo-12(S)-hydroxy-eicosa-(8E,10E,14Z)-trienoyl-CoA  (cytosol)
   Genes: HSD17B10
   Evidence: PMID 7649996

28. Palmitoyl Coenzyme A Hydrolase, EC 3.1.2.2
   H2O + 3-oxo-10(S)-hydroxy-octadeca-(6E,8E,12Z)-trienoyl-CoA <-> 3-oxo-10(S)-hydroxy-octadeca-(6E,8E,12Z)-trienoate + CoA + H+  (cytosol)
   Genes: BAAT or ACOT1 or ACOT6 or ENSG00000276559
   Evidence: PMID 11673457

29. RE3421, EC 1.5.1.29
   prostaglandin J2 <-> delta-12-prostaglandin J2  (mitochondria)
   Evidence: PMID 11786541, 8521498

30. Glutathione Transferase, EC 2.5.1.18
   GSH + delta-12-prostaglandin J2 <-> S-(9-deoxy-delta9,12-PGD2)-glutathione  (mitochondria)
   Genes: MGST1 or GSTZ1 or GSTK1
   Evidence: PMID 9755286

31. RE3421
   prostaglandin J2 <-> delta-12-prostaglandin J2  (endoplasmic reticulum)
   Evidence: PMID 11786541, 8521498

32. Glutathione Transferase, EC 2.5.1.18
   delta-12-prostaglandin J2 + GSH <-> S-(9-deoxy-delta9,12-PGD2)-glutathione  (endoplasmic reticulum)
   Genes: MGST1 or MGST2 or MGST3
   Evidence: PMID 9755286

33. Leukotriene-B4 20-Monooxygenase, EC 1.14.13.30
   10,11-dihydro-12-epi-LTB4 + H+ + NADPH + O2 -> 20-OH-10,11-dihydro-LTB4 + H2O + NADP+  (cytosol)
   Evidence: PMID 8244977, 9862787

34. Leukotriene-B4 20-Monooxygenase, EC 1.14.13.30
   H+ + NADPH + O2 + 10,11-dihydro-12-epi-LTB4 -> 20-OH-10,11-dihydro-LTB4 + H2O + NADP+  (endoplasmic reticulum)
   Genes: CYP4F22 or CYP4F2 or CYP4F3
   Evidence: PMID 8244977, 9862787

35. Palmitoyl Coenzyme A Hydrolase, EC 3.1.2.2
   H2O + 3(S),10(R)-OH-octadeca-6-trans-4,12-cis-trienoyl-CoA <-> CoA + H+ + 3(S),10(R)-OH-octadeca-6-trans-4,12-cis-trienoate  (cytosol)
   Genes: BAAT or ACOT1 or ACOT6 or ENSG00000276559
   Evidence: PMID 11673457

36. Long-Chain-Fatty-Acid- Coenzyme A Ligase, EC 6.2.1.3
   10,11-dihydro-12-epi-LTB4 + ATP + CoA <-> 10,11-dihydro-LTB4-CoA + AMP + PPi  (mitochondria)
   Genes: ACSL4 or ACSL3 or ACSL1 or ACSL6 or ACSL5
   Evidence: PMID 9784915

37. Long-Chain-Fatty-Acid- Coenzyme A Ligase, EC 6.2.1.3
   ATP + CoA + 10,11-dihydro-12-epi-LTB4 <-> 10,11-dihydro-LTB4-CoA + AMP + PPi  (endoplasmic reticulum)
   Genes: ACSL4 or ACSL3 or SLC27A2 or ACSL1 or ACSL6 or ACSL5
   Evidence: PMID 9784915

38. Long-Chain-Fatty-Acid- Coenzyme A Ligase, EC 6.2.1.3
   10,11-dihydro-12-epi-LTB4 + ATP + CoA <-> 10,11-dihydro-LTB4-CoA + AMP + PPi  (peroxisome)
   Genes: ACSL4 or ACSL3 or SLC27A2 or ACSL1 or ACSL6 or ACSL5
   Evidence: PMID 9784915

39. 3-Hydroxyacyl Coenzyme A Dehydrogenase, EC 1.1.1.35
   NAD+ + 3(S),5(S),12(R)-trihydroxy-eicosa-8-trans-6,14-cis-trienoyl-CoA <-> H+ + NADH + 3-oxo-5(S),12(R)-dihydroxy-eicosa-8-trans-6,14-cis-trienoyl-CoA  (cytosol)
   Genes: HSD17B10
   Evidence: PMID 11368003, 9862787

40. RE3449C
   3 arachidonate + 5 H+ + 5 O2- -> 3 9-peroxy-(5Z,7E,11Z,14Z)-eicosatetraenoate + 4 H2O  (cytosol)
   Evidence: PMID 2123555

41. RE3450C
   9,11-cycloperoxy-5-hydroperoxy-(6E,14Z)-eicosadienoate + 2 ascorbate + 2 H+ -> 5,9,11-trihydroxyprosta-(6E,14Z)-dien-1-oate + 2 dehydroascorbic acid + H2O  (cytosol)
   Evidence: PMID 2123555

42. RE3452C
   3 arachidonate + 5 H+ + 5 O2- -> 3 12-peroxy-(5Z,8Z,10E,14Z)-eicosatetraenoate + 4 H2O  (cytosol)
   Evidence: PMID 2123555

43. RE3455C
   4 arachidonate + 5 O2 -> 4 8-peroxy-(5Z,9E,11Z,14Z)-eicosatetraenoate + 2 H2O  (cytosol)
   Evidence: PMID 2123555

44. RE3456C
   5,9-cyclo-6,8-cycloperoxy-12-hydroperoxy-(10E,14Z)-eicosadienoate + 2 ascorbate + 2 H+ -> 5,9-cyclo-6,8,12-trihydroxy-(10E,14Z)-eicosadienoic acid + 2 dehydroascorbic acid + H2O  (cytosol)
   Evidence: PMID 2123555

45. RE3458C
   3 arachidonate + 5 H+ + 5 O2- -> 3 11-peroxy-(5Z,8Z,12E,14Z)-eicosatetraenoate + 4 H2O  (cytosol)
   Evidence: PMID 2123555

46. RE3490, EC 3.1.2.2
   15(S)-HPETE <-> 15(S)-HEPE + H2O  (cytosol)
   Evidence: PMID 11034610

47. Arachidonate 5-Lipoxygenase, EC 1.13.11.34
   O2 + (18R)-HEPE -> H2O + 5,6-epoxy,(18R)-HEPE  (nucleus)
   Genes: ALOX5 or ENSG00000275565
   Evidence: PMID 11034610

48. Glutathione Transferase, EC 2.5.1.18
   GSH + 9-deoxy-delta12-PGD2 <-> S-(9-deoxy-delta12-PGD2)-glutathione  (mitochondria)
   Genes: MGST1 or GSTZ1 or GSTK1
   Evidence: PMID 9755286

49. Glutathione Transferase, EC 2.5.1.18
   GSH + prostaglandin J2 <-> S-(PGJ2)-glutathione  (mitochondria)
   Genes: MGST1 or GSTZ1 or GSTK1
   Evidence: PMID 9755286

50. Glutathione Transferase, EC 2.5.1.18
   GSH + prostaglandin J2 <-> S-(PGJ2)-glutathione  (endoplasmic reticulum)
   Genes: MGST1 or MGST2 or MGST3
   Evidence: PMID 9755286

51. RE3535, EC 1.13.11.34
   2 H+ + prostaglandin D2 <-> H2O + 9-deoxy-delta12-PGD2  (endoplasmic reticulum)
   Evidence: PMID 9755286

52. Glutathione Transferase, EC 2.5.1.18
   GSH + 9-deoxy-delta12-PGD2 <-> S-(9-deoxy-delta12-PGD2)-glutathione  (endoplasmic reticulum)
   Genes: MGST1 or MGST2 or MGST3
   Evidence: PMID 9755286

53. Glutathione Transferase, EC 2.5.1.18
   GSH + prostaglandin A2 <-> S-(PGA2)-glutathione  (endoplasmic reticulum)
   Genes: MGST1 or MGST2 or MGST3
   Evidence: PMID 9755286

54. Glutathione Transferase, EC 2.5.1.18
   GSH + prostaglandin A1 <-> S-(PGA1)-glutathione  (mitochondria)
   Genes: MGST1 or GSTZ1 or GSTK1
   Evidence: PMID 9755286

55. Glutathione Transferase, EC 2.5.1.18
   GSH + prostaglandin A1 <-> S-(PGA1)-glutathione  (endoplasmic reticulum)
   Genes: MGST1 or MGST2 or MGST3
   Evidence: PMID 9755286

56. Palmitoyl Coenzyme A Hydrolase, EC 3.1.2.2
   H2O + 18-CoA-18-oxo-dinor-LTB4 <-> CoA + H+ + omega-carboxy-trinor-LTB4  (cytosol)
   Genes: BAAT or ACOT1 or ACOT6 or ENSG00000276559
   Evidence: PMID 11673457

57. 3-Hydroxyacyl Coenzyme A Dehydrogenase, EC 1.1.1.35
   NAD+ + 20-CoA-20-oxo-18r-hydroxy-LTB4 <-> H+ + NADH + 18,20-dioxo-20-CoA-LTB4  (cytosol)
   Genes: HSD17B10
   Evidence: PMID 12054595

58. Acyl Coenzyme A Oxidase, EC 1.3.3.6
   O2 + omega-COOH-dinor-LTE4-CoA -> 18-COOH-(16E)-dinor-LTE5-CoA + H2O2  (peroxisome)
   Genes: ACAA1 or ACOX3 or ACOX1 or ACOX2
   Evidence: PMID 12054595

59. Prostaglandin-E Synthase, EC 5.3.99.3
   prostaglandin H1 <-> prostaglandin E1  (nucleus)
   Genes: PTGES3
   Evidence: PMID 9115911, 9732298

60. Carbonyl Reductase (NADPH), EC 1.1.1.184
   H+ + NADPH + 12-oxo-20-carboxy-LTB4 <-> NADP+ + 12-oxo-10,11-dihydro-20-COOH-LTB4  (mitochondria)
   Genes: DHRS4 or ENSG00000284807
   Evidence: PMID 8244977, 9862787

61. Carbonyl Reductase (NADPH), EC 1.1.1.184
   H+ + NADPH + 12-oxo-20-carboxy-LTB4 <-> NADP+ + 12-oxo-10,11-dihydro-20-COOH-LTB4  (peroxisome)
   Genes: DHRS4 or ENSG00000284807
   Evidence: PMID 8244977, 9862787

62. Formation of 15-Keto-Prostaglandin F2A, EC 1.1.1.141, 1.1.1.196
   NAD+ + prostaglandin F2alpha <-> H+ + NADH + 15-Keto-Prostaglandin F2A  (cytosol)
   Genes: HPGD
   Evidence: PMID 21962087

63. Formation of Thromboxane B2
   H2O + thromboxane A2 <-> Thromboxane B2  (cytosol)
   Evidence: PMID 21962087

64. NAD Dependent 11-Hydroxythromboxane B2 Dehydrogenase
   NAD+ + Thromboxane B2 -> 11-dehydro-thromboxane B2 + H+ + NADH  (cytosol)

Genes: ALOX12B, DHRS4, CBR1, CBR3, ENSG00000284807, GGT5, GGT1, GGTLC2, GGT7, ENSG00000133475, GGTLC1, GGT6, LTC4S, ENSG00000283887, CYP2F1, CYP4F8, CYP4F12, PTGS2, PTGS1, PTGDS, HPGDS, PTGES3, PTGES2, PTGES, PLPP3, ACSL4, ACSL3, ACSL1, ACSL6, ACSL5, SLC27A2, HSD17B10, BAAT, ACOT1, ACOT6, ENSG00000276559, CYP4F22, CYP4F2, CYP4F3, ALOX5, ENSG00000275565, MGST1, GSTZ1, GSTK1, MGST2, MGST3, ACAA1, ACOX3, ACOX1, ACOX2, HPGD

Subsystem: Eicosanoid metabolism